EMBL GEMs Helicobacter fennelliae MRY12 0050: Glycine and Serine Metabolism
Organism: Helicobacter fennelliae MRY12 0050
8 reactions and 10 genes.
The model file names no subsystems; reactions are grouped by the subsystem or pathway that their identifiers have in BiGG, VMH, KEGG or MetaCyc, so a group may be only a fragment of its pathway.

reaction | equation | compartment | EC | gene rule | PMID
DSERDHr: D-serine dehydrogenase | Nicotinamide adenine dinucleotide phosphate + D-Serine <=> 2-Aminomalonate semialdehyde + H+ + Nicotinamide adenine dinucleotide phosphate - reduced | cytosol | - | WP_023948148.1 | -
LSERDHr: L-serine dehydrogenase | Nicotinamide adenine dinucleotide phosphate + L-Serine <=> 2-Aminomalonate semialdehyde + H+ + Nicotinamide adenine dinucleotide phosphate - reduced | cytosol | 1.1.1.276 | WP_023947592.1 or WP_023948148.1 | -
PGCD: Phosphoglycerate dehydrogenase | 3-Phospho-D-glycerate + Nicotinamide adenine dinucleotide => 3-Phosphohydroxypyruvate + H+ + Nicotinamide adenine dinucleotide - reduced | cytosol | 1.1.1.95 | WP_023946564.1 and WP_023948413.1 | -
PSERT: Phosphoserine transaminase | 3-Phosphohydroxypyruvate + L-Glutamate => 2-Oxoglutarate + O-Phospho-L-serine | cytosol | 2.6.1.52 | WP_023947435.1 | -
PSP_L: Phosphoserine phosphatase (L-serine) | H2O + O-Phospho-L-serine => Phosphate + L-Serine | cytosol | 3.1.3.3 | WP_023945929.1 or WP_023949003.1 or WP_023949299.1 | -
GHMT2r: Glycine hydroxymethyltransferase, reversible | L-Serine + 5,6,7,8-Tetrahydrofolate <=> Glycine + H2O + 5,10-Methylenetetrahydrofolate | cytosol | 2.1.2.1 | WP_023947759.1 | -
GLYAT: Glycine C-acetyltransferase | Acetyl-CoA + Glycine <=> L-2-Amino-3-oxobutanoate + Coenzyme A | cytosol | 2.3.1.37 | - | -
SERD_L: L-serine deaminase | L-Serine => Ammonium + Pyruvate | cytosol | 4.3.1.19 | WP_023946781.1 | -